One subsystem of NT5072 (franciscozorrilla/melanie_screen_GEMs), a genome-scale metabolic model of an organism or community that the file does not name: 4 reactions and 1 gene.
The model file names no subsystems; reactions are grouped by the subsystem or pathway that their identifiers have in BiGG, VMH, KEGG or MetaCyc, so a group may be only a fragment of its pathway.

- 1,4-alpha-D-glucan [extracellular space] => 1,4-alpha-D-glucan [periplasm]. 1,4-alpha-D-glucan transport via diffusion (extracellular to periplasm) irreversible (EC 2.4.1.161), no gene assigned.
- 3-Oxoadipate [extracellular space] <=> 3-Oxoadipate [periplasm]. 3OXOADPt LPAREN ex RPAREN, no gene assigned.
- 4-Hydroxyphenylacetate [extracellular space] <=> 4-Hydroxyphenylacetate [periplasm]. 4-hydroxyphenylacetate transport via diffusion (extracellular to periplasm), encoded by NZ_JVGP01000026_1_37.
- Protoheme [periplasm] => Protoheme [extracellular space]. Protoheme transport irreversible out via diffusion (periplasm to extracellular), no gene assigned.

Subsystem: Transport, Outer Membrane